Transport in Bacillus subtilis subsp. subtilis str. 168
Subsystem of mxh2_transposed_filled_constrained (YahyaFarooqi/AntiGEM), a genome-scale metabolic model of Bacillus subtilis subsp. subtilis str. 168. It holds 8 reactions and 15 genes.
The model file names no subsystems; reactions are grouped by the subsystem or pathway that their identifiers have in BiGG, VMH, KEGG or MetaCyc, so a group may be only a fragment of its pathway.

- Calcium [cytosol] + H+ [extracellular space] => Calcium [extracellular space] + H+ [cytosol]. Calcium transport inout via proton antiporter, encoded by chaA. Closed in the default model.
- Citrate [cytosol] + H+ [cytosol] + Magnesium [cytosol] => Citrate [extracellular space] + H+ [extracellular space] + Magnesium [extracellular space]. Citrate transport in via Mg complex, encoded by citM.
- Iron (Fe3+) [cytosol] => Iron (Fe3+) [extracellular space]. Ferric iron uptake, plasma membrane, encoded by efeU and efeM and efeB.
- L-Glutamate [extracellular space] + H+ [extracellular space] => L-Glutamate [cytosol] + H+ [cytosol]. L glutamate transport via proton symport  reversible, encoded by gltT or gltP.
- Potassium [extracellular space] => Potassium [cytosol]. Potassium transport via uniport (facilitated diffusion), encoded by kbfO. Closed in the default model.
- H+ [extracellular space] + Sulfate [extracellular space] => H+ [cytosol] + Sulfate [cytosol]. Sulfate transport in via proton symport, encoded by ybaR or cysP or yvdB. Closed in the default model.
- H+ [cytosol] + L-Tryptophan [cytosol] => H+ [extracellular space] + L-Tryptophan [extracellular space]. L tryptophan reversible transport via proton symport, encoded by trpP.
- D-Glucose [extracellular space] + Phosphoenolpyruvate [cytosol] => D-Glucose 6-phosphate [cytosol] + Pyruvate [cytosol]. D-glucose transport via PEP:Pyr PTS, encoded by ptsG and ptsH and ptsI.